One subsystem of soybeangeorge (diCenzo-Lab/011_2023_Soybean_FBA), a genome-scale metabolic model of an organism or community that the file does not name: 3 reactions and 2 genes.
The model file names no subsystems; reactions are grouped by the subsystem or pathway that their identifiers have in BiGG, VMH, KEGG or MetaCyc, so a group may be only a fragment of its pathway.

reaction | equation | compartment | EC | gene rule | PMID
R_RXN-15348_c | glutathione disulfide + hydrogen sulfide → GLUTATHIONE c + S-sulfanylglutathione | cytosol | - | - | -
S-sulfanylglutathione dioxygenase | oxygen + H2O + S-sulfanylglutathione → 2 H+ + GLUTATHIONE c + SO3 c | cytosol | - | GN7V-55258 or GN7V-50524 | -
R_RXN-15348_p | glutathione disulfide + hydrogen sulfide → glutathione + S-sulfanylglutathione | plastid | - | - | -

Genes: GN7V-55258, GN7V-50524

Subsystem: sulfide oxidation III (persulfide dioxygenase)